Lactobacillus rhamnosus strain Lrh24 (Tjmoutinho/Lactobacillus): Transport
Organism: Lacticaseibacillus rhamnosus
112 reactions and 124 genes.
The model file names no subsystems; reactions are grouped by the subsystem or pathway that their identifiers have in BiGG, VMH, KEGG or MetaCyc, so a group may be only a fragment of its pathway.

reaction | equation | compartment | EC | gene rule | PMID
rxn10118_c: hydrogenase (ubiquinone-8: 2 protons) | 2 H+ [cytosol] + H2 [cytosol] + Ubiquinone-8 [cytosol] => 2 H+ [extracellular] + Ubiquinol-8 [cytosol] | several | 1.18.99.1 | 47715_._162_._peg_._2491 or 47715_._162_._peg_._2644 or 47715_._162_._peg_._2645 | -
rxn05614_c: L-methionine R-oxide transport via ABC system | H2O [cytosol] + ATP [cytosol] + L-methionine R-oxide [extracellular] => ADP [cytosol] + Phosphate [cytosol] + H+ [cytosol] + L-methionine R-oxide [cytosol] | several | - | (47715_._162_._peg_._1206 or 47715_._162_._peg_._2124 or 47715_._162_._peg_._2412 or 47715_._162_._peg_._2455) and 47715_._162_._peg_._1208 | -
rxn10344_c: Lead (Pb+2) ABC transporter | H2O [cytosol] + ATP [cytosol] + Pb [cytosol] => ADP [cytosol] + Phosphate [cytosol] + H+ [cytosol] + Pb [extracellular] | several | - | 47715_._162_._peg_._1727 or 47715_._162_._peg_._1728 or 47715_._162_._peg_._3306 or 47715_._162_._peg_._814 | -
rxn05582_c: glycine transport in/out via proton symport | Glycine [extracellular] + H+ [extracellular] <=> Glycine [cytosol] + H+ [cytosol] | several | 2.A.3.1.- | 47715_._162_._peg_._2862 or 47715_._162_._peg_._905 | -
rxn05542_c: oligopeptide-transporting ATPase | H2O [cytosol] + ATP [cytosol] + L-alanylglycine [extracellular] => ADP [cytosol] + Phosphate [cytosol] + H+ [cytosol] + L-alanylglycine [cytosol] | several | 3.6.3.23, 3.A.1.5.- | (47715_._162_._peg_._1220 or 47715_._162_._peg_._2588 or 47715_._162_._peg_._3058) or (47715_._162_._peg_._1218 or 47715_._162_._peg_._2590 or 47715_._162_._peg_._3061) or (47715_._162_._peg_._1346 or 47715_._162_._peg_._2589 or 47715_._162_._peg_._3059) or (47715_._162_._peg_._1217 or 47715_._162_._peg_._1501 or 47715_._162_._peg_._1746 or 47715_._162_._peg_._2592 or 47715_._162_._peg_._584 or 47715_._162_._peg_._791) | -
rxn05545_c: Dipeptide transport via ABC system (ala-thr) | H2O [cytosol] + ATP [cytosol] + ala-L-Thr-L [extracellular] => ADP [cytosol] + Phosphate [cytosol] + H+ [cytosol] + ala-L-Thr-L [cytosol] | several | 3.A.1.5.- | (47715_._162_._peg_._1220 or 47715_._162_._peg_._2588 or 47715_._162_._peg_._3058) or (47715_._162_._peg_._1218 or 47715_._162_._peg_._2590 or 47715_._162_._peg_._3061) or (47715_._162_._peg_._1346 or 47715_._162_._peg_._2589 or 47715_._162_._peg_._3059) or (47715_._162_._peg_._1217 or 47715_._162_._peg_._1501 or 47715_._162_._peg_._1746 or 47715_._162_._peg_._2592 or 47715_._162_._peg_._584 or 47715_._162_._peg_._791) | -
rxn05541_c: Dipeptide transport via ABC system (ala-glu) | H2O [cytosol] + ATP [cytosol] + ala-L-glu-L [extracellular] => ADP [cytosol] + Phosphate [cytosol] + H+ [cytosol] + ala-L-glu-L [cytosol] | several | 3.A.1.5.- | (47715_._162_._peg_._1220 or 47715_._162_._peg_._2588 or 47715_._162_._peg_._3058) or (47715_._162_._peg_._1218 or 47715_._162_._peg_._2590 or 47715_._162_._peg_._3061) or (47715_._162_._peg_._1346 or 47715_._162_._peg_._2589 or 47715_._162_._peg_._3059) or (47715_._162_._peg_._1217 or 47715_._162_._peg_._1501 or 47715_._162_._peg_._1746 or 47715_._162_._peg_._2592 or 47715_._162_._peg_._584 or 47715_._162_._peg_._791) | -
rxn05647_c: salicin transport via PEP:Pyr PTS | Phosphoenolpyruvate [cytosol] + Salicin [extracellular] <=> Pyruvate [cytosol] + Salicin-6P [cytosol] | several | - | (47715_._162_._peg_._110 or 47715_._162_._peg_._125 or 47715_._162_._peg_._1919 or 47715_._162_._peg_._2386 or 47715_._162_._peg_._975) and (47715_._162_._peg_._110 or 47715_._162_._peg_._125 or 47715_._162_._peg_._1919 or 47715_._162_._peg_._2386 or 47715_._162_._peg_._975) and (47715_._162_._peg_._110 or 47715_._162_._peg_._125 or 47715_._162_._peg_._1919 or 47715_._162_._peg_._2386 or 47715_._162_._peg_._975) and (47715_._162_._peg_._2525 or 47715_._162_._peg_._843) | -
rxn05569_c: D-glucosamine transport via PEP:Pyr PTS | Phosphoenolpyruvate [cytosol] + GLUM [extracellular] <=> Pyruvate [cytosol] + D-Glucosamine phosphate [cytosol] | several | - | 47715_._162_._peg_._2525 or 47715_._162_._peg_._843 | -
rxn05560_c: D-fructose transport via PEP:Pyr PTS | Phosphoenolpyruvate [cytosol] + D-Fructose [extracellular] <=> Pyruvate [cytosol] + D-fructose-1-phosphate [cytosol] | several | - | (47715_._162_._peg_._2018 or 47715_._162_._peg_._973) and (47715_._162_._peg_._2018 or 47715_._162_._peg_._973) and (47715_._162_._peg_._2525 or 47715_._162_._peg_._843) and 47715_._162_._peg_._973 | -
rxn05617_c: mannitol transport via PEP:Pyr PTS | Phosphoenolpyruvate [cytosol] + D-Mannitol [extracellular] <=> Pyruvate [cytosol] + D-mannitol-1-phosphate [cytosol] | several | - | (47715_._162_._peg_._2525 or 47715_._162_._peg_._843) and 47715_._162_._peg_._220 and 47715_._162_._peg_._222 and 47715_._162_._peg_._222 | -
rxn05607_c: maltose transport via PEP:Pyr PTS | Phosphoenolpyruvate [cytosol] + Maltose [extracellular] <=> Pyruvate [cytosol] + maltose-6-phosphate [cytosol] | several | - | (47715_._162_._peg_._2013 or 47715_._162_._peg_._2736) and (47715_._162_._peg_._2013 or 47715_._162_._peg_._2736) and (47715_._162_._peg_._2525 or 47715_._162_._peg_._843) | -
rxn05655_c: sucrose transport via PEP:Pyr PTS | Phosphoenolpyruvate [cytosol] + Sucrose [extracellular] <=> Pyruvate [cytosol] + 6-Phosphosucrose [cytosol] | several | - | (47715_._162_._peg_._2525 or 47715_._162_._peg_._843) and 47715_._162_._peg_._796 and 47715_._162_._peg_._796 | -
rxn05567_c: Galactitol transport via PEP:Pyr PTS | Phosphoenolpyruvate [cytosol] + Dulcose [extracellular] <=> Pyruvate [cytosol] + Galactitol 1-phosphate [cytosol] | several | - | (47715_._162_._peg_._1051 or 47715_._162_._peg_._2616) and (47715_._162_._peg_._2525 or 47715_._162_._peg_._843) and 47715_._162_._peg_._6 and 47715_._162_._peg_._7 | -
rxn05485_c: N-Acetyl-D-glucosamine transport via PEP:Pyr PTS | Phosphoenolpyruvate [cytosol] + N-Acetyl-D-glucosamine [extracellular] <=> Pyruvate [cytosol] + N-Acetyl-D-glucosamine 6-phosphate [cytosol] | several | - | 47715_._162_._peg_._2525 or 47715_._162_._peg_._843 | -
rxn05501_c: arbutin transport via PEP:Pyr PTS | Phosphoenolpyruvate [cytosol] + Ursin [extracellular] <=> Pyruvate [cytosol] + Arbutin-6P [cytosol] | several | - | (47715_._162_._peg_._110 or 47715_._162_._peg_._125 or 47715_._162_._peg_._1919 or 47715_._162_._peg_._2386 or 47715_._162_._peg_._975) and (47715_._162_._peg_._110 or 47715_._162_._peg_._125 or 47715_._162_._peg_._1919 or 47715_._162_._peg_._2386 or 47715_._162_._peg_._975) and (47715_._162_._peg_._110 or 47715_._162_._peg_._125 or 47715_._162_._peg_._1919 or 47715_._162_._peg_._2386 or 47715_._162_._peg_._975) and (47715_._162_._peg_._2525 or 47715_._162_._peg_._843) | -
rxn10865_c: Lactose transport via PEP:Pyr PTS | Phosphoenolpyruvate [cytosol] + LACT [extracellular] <=> Pyruvate [cytosol] + Lactose-6-phosphate [cytosol] | several | - | (47715_._162_._peg_._2317 or 47715_._162_._peg_._3313 or 47715_._162_._peg_._855) or (47715_._162_._peg_._2315 or 47715_._162_._peg_._3311 or 47715_._162_._peg_._853) or (47715_._162_._peg_._2317 or 47715_._162_._peg_._3313 or 47715_._162_._peg_._855) | -
rxn10184_c: D-sorbitol transport via PEP:Pyr PTS | Phosphoenolpyruvate [cytosol] + Sorbitol [extracellular] <=> Pyruvate [cytosol] + Sorbitol 6-phosphate [cytosol] | several | - | (47715_._162_._peg_._2525 or 47715_._162_._peg_._843) and 47715_._162_._peg_._2633 and 47715_._162_._peg_._2636 | -
rxn05610_c: D-mannose transport via PEP:Pyr PTS | Phosphoenolpyruvate [cytosol] + D-Mannose [extracellular] <=> Pyruvate [cytosol] + D-mannose-6-phosphate [cytosol] | several | - | 47715_._162_._peg_._163 or ((47715_._162_._peg_._165 or 47715_._162_._peg_._24) and (47715_._162_._peg_._165 or 47715_._162_._peg_._24 or 47715_._162_._peg_._2448) and (47715_._162_._peg_._2525 or 47715_._162_._peg_._843) and 47715_._162_._peg_._164) | -
rxn05226_c: D-glucose transport via PEP:Pyr PTS | D-Glucose [extracellular] + Phosphoenolpyruvate [cytosol] <=> Pyruvate [cytosol] + D-glucose-6-phosphate [cytosol] | several | - | (47715_._162_._peg_._2525 or 47715_._162_._peg_._843) or ((47715_._162_._peg_._2013 or 47715_._162_._peg_._2736) and (47715_._162_._peg_._2013 or 47715_._162_._peg_._2736)) | -
rxn02005_c: trehalose transport via PEP:Pyr PTS | Phosphoenolpyruvate [cytosol] + TRHL [extracellular] <=> Pyruvate [cytosol] + Trehalose 6-phosphate [cytosol] | several | - | (47715_._162_._peg_._2525 or 47715_._162_._peg_._843) and 47715_._162_._peg_._1320 and 47715_._162_._peg_._1320 | -
rxn05518_c: cellobiose transport via PEP:Pyr PTS | Phosphoenolpyruvate [cytosol] + CELB [extracellular] <=> Pyruvate [cytosol] + cellobiose 6-phoshate [cytosol] | several | - | ((47715_._162_._peg_._149 or 47715_._162_._peg_._2586 or 47715_._162_._peg_._755) and (47715_._162_._peg_._152 or 47715_._162_._peg_._2582 or 47715_._162_._peg_._753)) or (47715_._162_._peg_._151 or 47715_._162_._peg_._2110 or 47715_._162_._peg_._752) | -
rxn05516_c: Cadmium-translocating P-type ATPase | H2O [cytosol] + ATP [cytosol] + Cd2+ [cytosol] => ADP [cytosol] + Phosphate [cytosol] + H+ [cytosol] + Cd2+ [extracellular] | several | 3.6.3.3, 3.6.3.46, 3.A.3.-.- | 47715_._162_._peg_._1727 or 47715_._162_._peg_._1728 or 47715_._162_._peg_._3306 or 47715_._162_._peg_._814 | -
rxn05158_c: ATP phosphohydrolase (glycerol-3-phosphate-importing) | H2O [cytosol] + ATP [cytosol] + Glycerol-3-phosphate [extracellular] => ADP [cytosol] + Phosphate [cytosol] + H+ [cytosol] + Glycerol-3-phosphate [cytosol] | several | 3.6.3.20, 7.6.2.j | 47715_._162_._peg_._484 or 47715_._162_._peg_._482 or 47715_._162_._peg_._483 | -
rxn05319_c: H2Ot5 | H2O [cytosol] => H2O [extracellular] | several | - | - | -
rxn05539_c: oligopeptide-transporting ATPase | H2O [cytosol] + ATP [cytosol] + Cys-Gly [extracellular] => ADP [cytosol] + Phosphate [cytosol] + H+ [cytosol] + Cys-Gly [cytosol] | several | 3.6.3.23, 3.A.1.5.- | (47715_._162_._peg_._1220 or 47715_._162_._peg_._2588 or 47715_._162_._peg_._3058) or (47715_._162_._peg_._1218 or 47715_._162_._peg_._2590 or 47715_._162_._peg_._3061) or (47715_._162_._peg_._1346 or 47715_._162_._peg_._2589 or 47715_._162_._peg_._3059) or (47715_._162_._peg_._1217 or 47715_._162_._peg_._1501 or 47715_._162_._peg_._1746 or 47715_._162_._peg_._2592 or 47715_._162_._peg_._584 or 47715_._162_._peg_._791) | -
rxn05571_c: D-gluconate transport via proton symport, reversible | H+ [extracellular] + GLCN [extracellular] <=> H+ [cytosol] + GLCN [cytosol] | several | - | 47715_._162_._peg_._678 | -
rxn05466_c: Ammonia transport via diffusion | NH3 [extracellular] <=> NH3 [cytosol] | several | - | 47715_._162_._peg_._1295 | -
rxn05585_c: hexanesulfonate transport via ABC system | H2O [cytosol] + ATP [cytosol] + hexanesulfonate [extracellular] => ADP [cytosol] + Phosphate [cytosol] + H+ [cytosol] + hexanesulfonate [cytosol] | several | - | 47715_._162_._peg_._3188 | -
rxn05555_c: iron (II) transport via ABC system | H2O [cytosol] + ATP [cytosol] + Fe2+ [extracellular] => ADP [cytosol] + Phosphate [cytosol] + H+ [cytosol] + Fe2+ [cytosol] | several | - | 47715_._162_._peg_._1405 or 47715_._162_._peg_._1406 | -
rxn05535_c: oligopeptide-transporting ATPase | H2O [cytosol] + ATP [cytosol] + Gly-Met [extracellular] => ADP [cytosol] + Phosphate [cytosol] + H+ [cytosol] + Gly-Met [cytosol] | several | 3.6.3.23, 3.A.1.5.- | (47715_._162_._peg_._1220 or 47715_._162_._peg_._2588 or 47715_._162_._peg_._3058) or (47715_._162_._peg_._1218 or 47715_._162_._peg_._2590 or 47715_._162_._peg_._3061) or (47715_._162_._peg_._1346 or 47715_._162_._peg_._2589 or 47715_._162_._peg_._3059) or (47715_._162_._peg_._1217 or 47715_._162_._peg_._1501 or 47715_._162_._peg_._1746 or 47715_._162_._peg_._2592 or 47715_._162_._peg_._584 or 47715_._162_._peg_._791) | -
rxn05145_c: phosphate-transporting ATPase | H2O [cytosol] + ATP [cytosol] + Phosphate [extracellular] <=> ADP [cytosol] + 2 Phosphate [cytosol] + H+ [cytosol] | several | 3.6.3.27, 3.A.1.7.-, 7.3.2.1 | (47715_._162_._peg_._292 or 47715_._162_._peg_._462) and (47715_._162_._peg_._465 or 47715_._162_._peg_._514 or 47715_._162_._peg_._515) and 47715_._162_._peg_._463 and 47715_._162_._peg_._464 | -
rxn05219_c: nonpolar-amino-acid-transporting ATPase | H2O [cytosol] + ATP [cytosol] + L-Methionine [extracellular] => ADP [cytosol] + Phosphate [cytosol] + L-Methionine [cytosol] + H+ [cytosol] | several | 3.6.3.22 | (47715_._162_._peg_._1206 or 47715_._162_._peg_._2124 or 47715_._162_._peg_._2412 or 47715_._162_._peg_._2455) and 47715_._162_._peg_._1208 | -
rxn10113_c: cytochrome oxidase bo3 (ubiquinol-8: 2.5 protons) | 0.5 O2 [cytosol] + 2.5 H+ [cytosol] + Ubiquinol-8 [cytosol] => H2O [cytosol] + 2.5 H+ [extracellular] + Ubiquinone-8 [cytosol] | several | - | (47715_._162_._peg_._2490 or 47715_._162_._peg_._2644 or 47715_._162_._peg_._2645) and (47715_._162_._peg_._2491 or 47715_._162_._peg_._2644 or 47715_._162_._peg_._2645) | -
rxn05184_c: Choline ABC transport | H2O [cytosol] + ATP [cytosol] + Choline sulfate [extracellular] => ADP [cytosol] + Phosphate [cytosol] + H+ [cytosol] + Choline sulfate [cytosol] | several | - | 47715_._162_._peg_._1834 | -
rxn05150_c: zinc transport via ABC system | H2O [cytosol] + ATP [cytosol] + Zn2+ [extracellular] => ADP [cytosol] + Phosphate [cytosol] + Zn2+ [cytosol] + H+ [cytosol] | several | 3.A.1.15.-, 7.2.2.s | 47715_._162_._peg_._676 | -
rxn05159_c: choline transport via ABC system | H2O [cytosol] + ATP [cytosol] + Choline [extracellular] => ADP [cytosol] + Phosphate [cytosol] + H+ [cytosol] + Choline [cytosol] | several | - | 47715_._162_._peg_._1834 | -
rxn05533_c: oligopeptide-transporting ATPase | H2O [cytosol] + ATP [cytosol] + ala-L-asp-L [extracellular] => ADP [cytosol] + Phosphate [cytosol] + H+ [cytosol] + ala-L-asp-L [cytosol] | several | 3.6.3.23, 3.A.1.5.- | (47715_._162_._peg_._1220 or 47715_._162_._peg_._2588 or 47715_._162_._peg_._3058) or (47715_._162_._peg_._1218 or 47715_._162_._peg_._2590 or 47715_._162_._peg_._3061) or (47715_._162_._peg_._1346 or 47715_._162_._peg_._2589 or 47715_._162_._peg_._3059) or (47715_._162_._peg_._1217 or 47715_._162_._peg_._1501 or 47715_._162_._peg_._1746 or 47715_._162_._peg_._2592 or 47715_._162_._peg_._584 or 47715_._162_._peg_._791) | -
rxn05612_c: melibiose transport in via symport | H+ [extracellular] + Melibiose [extracellular] <=> H+ [cytosol] + Melibiose [cytosol] | several | - | 47715_._162_._peg_._1399 or 47715_._162_._peg_._1400 | -
rxn05552_c: ethanesulfonate transport via ABC system | H2O [cytosol] + ATP [cytosol] + ethanesulfonate [extracellular] => ADP [cytosol] + Phosphate [cytosol] + H+ [cytosol] + ethanesulfonate [cytosol] | several | - | 47715_._162_._peg_._3188 | -
rxn05172_c: ATP phosphohydrolase (taurine-importing) | H2O [cytosol] + ATP [cytosol] + Taurine [extracellular] => ADP [cytosol] + Phosphate [cytosol] + H+ [cytosol] + Taurine [cytosol] | several | 3.6.3.36, 3.A.1.17.- | 47715_._162_._peg_._3188 | -
rxn12850_c: Gly-Phe ABC transporters | H2O [cytosol] + ATP [cytosol] + Gly-Phe [extracellular] => ADP [cytosol] + Phosphate [cytosol] + H+ [cytosol] + Gly-Phe [cytosol] | several | 3.A.1.5.- | (47715_._162_._peg_._1220 or 47715_._162_._peg_._2588 or 47715_._162_._peg_._3058) or (47715_._162_._peg_._1218 or 47715_._162_._peg_._2590 or 47715_._162_._peg_._3061) or (47715_._162_._peg_._1346 or 47715_._162_._peg_._2589 or 47715_._162_._peg_._3059) or (47715_._162_._peg_._1217 or 47715_._162_._peg_._1501 or 47715_._162_._peg_._1746 or 47715_._162_._peg_._2592 or 47715_._162_._peg_._584 or 47715_._162_._peg_._791) | -
rxn05649_c: D-serine transport via proton symport | H+ [extracellular] + D-Serine [extracellular] <=> H+ [cytosol] + D-Serine [cytosol] | several | 2.A.3.1.- | 47715_._162_._peg_._2862 or 47715_._162_._peg_._905 | -
rxn05307_c: SERt2 | L-Serine [extracellular] + H+ [extracellular] <=> L-Serine [cytosol] + H+ [cytosol] | several | 2.A.42.-.- | 47715_._162_._peg_._2862 or 47715_._162_._peg_._905 | -
rxn05671_c: D-xylose transport in via proton symport | H+ [extracellular] + Xylose [extracellular] <=> H+ [cytosol] + Xylose [cytosol] | several | - | 47715_._162_._peg_._1574 | -
rxn05183_c: D-methionine transport via ABC system | H2O [cytosol] + ATP [cytosol] + D-Methionine [extracellular] => ADP [cytosol] + Phosphate [cytosol] + H+ [cytosol] + D-Methionine [cytosol] | several | 7.4.2.j | (47715_._162_._peg_._1206 or 47715_._162_._peg_._2124 or 47715_._162_._peg_._2412 or 47715_._162_._peg_._2455) and 47715_._162_._peg_._1208 | -
rxn05193_c: Butyro-betaine ABC transport | H2O [cytosol] + ATP [cytosol] + Butyro-betaine [extracellular] => ADP [cytosol] + Phosphate [cytosol] + H+ [cytosol] + Butyro-betaine [cytosol] | several | - | (47715_._162_._peg_._2148 or 47715_._162_._peg_._320) and (47715_._162_._peg_._2148 or 47715_._162_._peg_._321) and (47715_._162_._peg_._2149 or 47715_._162_._peg_._319) | -
rxn12848_c: Gly-Cys ABC transporters | H2O [cytosol] + ATP [cytosol] + Gly-Cys [extracellular] => ADP [cytosol] + Phosphate [cytosol] + H+ [cytosol] + Gly-Cys [cytosol] | several | 3.A.1.5.- | (47715_._162_._peg_._1220 or 47715_._162_._peg_._2588 or 47715_._162_._peg_._3058) or (47715_._162_._peg_._1218 or 47715_._162_._peg_._2590 or 47715_._162_._peg_._3061) or (47715_._162_._peg_._1346 or 47715_._162_._peg_._2589 or 47715_._162_._peg_._3059) or (47715_._162_._peg_._1217 or 47715_._162_._peg_._1501 or 47715_._162_._peg_._1746 or 47715_._162_._peg_._2592 or 47715_._162_._peg_._584 or 47715_._162_._peg_._791) | -
rxn05202_c: Xanthine ion-coupled transport | H+ [extracellular] + XAN [extracellular] <=> H+ [cytosol] + XAN [cytosol] | several | 2.A.40.-.- | 47715_._162_._peg_._1380 or 47715_._162_._peg_._1729 | -
rxn05547_c: oligopeptide-transporting ATPase | H2O [cytosol] + ATP [cytosol] + Gly-Gln [extracellular] => ADP [cytosol] + Phosphate [cytosol] + H+ [cytosol] + Gly-Gln [cytosol] | several | 3.6.3.23, 3.A.1.5.- | (47715_._162_._peg_._1220 or 47715_._162_._peg_._2588 or 47715_._162_._peg_._3058) or (47715_._162_._peg_._1218 or 47715_._162_._peg_._2590 or 47715_._162_._peg_._3061) or (47715_._162_._peg_._1346 or 47715_._162_._peg_._2589 or 47715_._162_._peg_._3059) or (47715_._162_._peg_._1217 or 47715_._162_._peg_._1501 or 47715_._162_._peg_._1746 or 47715_._162_._peg_._2592 or 47715_._162_._peg_._584 or 47715_._162_._peg_._791) | -
rxn05645_c: riboflavin transport in via proton symport | H+ [extracellular] + Riboflavin [extracellular] <=> H+ [cytosol] + Riboflavin [cytosol] | several | - | 47715_._162_._peg_._2918 | -
rxn05608_c: ATP phosphohydrolase (disaccharide-importing) | H2O [cytosol] + ATP [cytosol] + Amylotriose [extracellular] => ADP [cytosol] + Phosphate [cytosol] + H+ [cytosol] + Amylotriose [cytosol] | several | 3.6.3.18 | 47715_._162_._peg_._490 or 47715_._162_._peg_._966 | -
rxn05494_c: D-alanine transport via proton symport | H+ [extracellular] + D-Alanine [extracellular] <=> H+ [cytosol] + D-Alanine [cytosol] | several | 2.A.3.1.- | (47715_._162_._peg_._2862 or 47715_._162_._peg_._905) or (47715_._162_._peg_._2862 or 47715_._162_._peg_._905) | -
rxn05549_c: monosaccharide-transporting ATPase | H2O [cytosol] + ATP [cytosol] + Thyminose [extracellular] => ADP [cytosol] + Phosphate [cytosol] + H+ [cytosol] + Thyminose [cytosol] | several | 3.6.3.17 | 47715_._162_._peg_._1087 and 47715_._162_._peg_._1088 and 47715_._162_._peg_._1089 | -
rxn05170_c: Maltose-ABC transport | H2O [cytosol] + ATP [cytosol] + Maltose [extracellular] => ADP [cytosol] + Phosphate [cytosol] + H+ [cytosol] + Maltose [cytosol] | several | 3.6.3.18, 3.6.3.19, 3.A.1.1.- | 47715_._162_._peg_._490 or 47715_._162_._peg_._966 | -
rxn05594_c: Isethionate transport via ABC system | H2O [cytosol] + ATP [cytosol] + Isethionate [extracellular] => ADP [cytosol] + Phosphate [cytosol] + H+ [cytosol] + Isethionate [cytosol] | several | - | 47715_._162_._peg_._3188 | -
rxn05512_c: butanesulfonate transport via ABC system | H2O [cytosol] + ATP [cytosol] + butanesulfonate [extracellular] => ADP [cytosol] + Phosphate [cytosol] + H+ [cytosol] + butanesulfonate [cytosol] | several | - | 47715_._162_._peg_._3188 | -
rxn09674_c: L-lysine reversible transport via proton symport | L-Lysine [extracellular] + H+ [extracellular] <=> L-Lysine [cytosol] + H+ [cytosol] | several | - | 47715_._162_._peg_._2391 | -
rxn05181_c: Glycine betaine transport via ABC system | H2O [cytosol] + ATP [cytosol] + BET [extracellular] => ADP [cytosol] + Phosphate [cytosol] + H+ [cytosol] + BET [cytosol] | several | 3.A.1.12.- | ((47715_._162_._peg_._2148 or 47715_._162_._peg_._320) and (47715_._162_._peg_._2148 or 47715_._162_._peg_._321) and (47715_._162_._peg_._2149 or 47715_._162_._peg_._319)) or (47715_._162_._peg_._2149 or 47715_._162_._peg_._319) | -
rxn12851_c: Gly-Try ABC transporters | H2O [cytosol] + ATP [cytosol] + Gly-Tyr [extracellular] => ADP [cytosol] + Phosphate [cytosol] + H+ [cytosol] + Gly-Tyr [cytosol] | several | 3.A.1.5.- | (47715_._162_._peg_._1220 or 47715_._162_._peg_._2588 or 47715_._162_._peg_._3058) or (47715_._162_._peg_._1218 or 47715_._162_._peg_._2590 or 47715_._162_._peg_._3061) or (47715_._162_._peg_._1346 or 47715_._162_._peg_._2589 or 47715_._162_._peg_._3059) or (47715_._162_._peg_._1217 or 47715_._162_._peg_._1501 or 47715_._162_._peg_._1746 or 47715_._162_._peg_._2592 or 47715_._162_._peg_._584 or 47715_._162_._peg_._791) | -
rxn05195_c: ATP phosphohydrolase (ferric-ion-transporting) | H2O [cytosol] + ATP [cytosol] + fe3 [extracellular] => ADP [cytosol] + Phosphate [cytosol] + H+ [cytosol] + fe3 [cytosol] | several | 3.6.3.30, 7.2.2.e | - | -
rxn05209_c: Proton sodium antiport | H+ [cytosol] + Na+ [extracellular] <=> H+ [extracellular] + Na+ [cytosol] | several | - | 47715_._162_._peg_._128 or 47715_._162_._peg_._1305 or 47715_._162_._peg_._1305 | -
rxn05618_c: manganese transport in via proton symport | Mn2+ [extracellular] + H+ [extracellular] => Mn2+ [cytosol] + H+ [cytosol] | several | 2.A.55.-.- | 47715_._162_._peg_._2820 or 47715_._162_._peg_._649 | -
rxn10474_c: cobalt transport in/out via permease (no H+) | Co2+ [cytosol] <=> Co2+ [extracellular] | several | - | 47715_._162_._peg_._1538 or 47715_._162_._peg_._61 or 47715_._162_._peg_._714 | -
rxn05504_c: arsenobetaine transport in via ABC system | H2O [cytosol] + ATP [cytosol] + ARSENOBETAINE [extracellular] => ADP [cytosol] + Phosphate [cytosol] + H+ [cytosol] + ARSENOBETAINE [cytosol] | several | - | (47715_._162_._peg_._2148 or 47715_._162_._peg_._320) and (47715_._162_._peg_._2148 or 47715_._162_._peg_._321) and (47715_._162_._peg_._2149 or 47715_._162_._peg_._319) | -
rxn05613_c: L-methionine S-oxide transport via ABC system | H2O [cytosol] + ATP [cytosol] + L-Methionine S-oxide [extracellular] => ADP [cytosol] + Phosphate [cytosol] + H+ [cytosol] + L-Methionine S-oxide [cytosol] | several | - | (47715_._162_._peg_._1206 or 47715_._162_._peg_._2124 or 47715_._162_._peg_._2412 or 47715_._162_._peg_._2455) and 47715_._162_._peg_._1208 | -
rxn10343_c: Mercury (Hg+2) ABC transporter | H2O [cytosol] + ATP [cytosol] + Hg2+ [cytosol] => ADP [cytosol] + Phosphate [cytosol] + H+ [cytosol] + Hg2+ [extracellular] | several | - | 47715_._162_._peg_._1727 or 47715_._162_._peg_._1728 or 47715_._162_._peg_._3306 or 47715_._162_._peg_._814 | -
rxn05544_c: oligopeptide-transporting ATPase | H2O [cytosol] + ATP [cytosol] + Ala-Leu [extracellular] => ADP [cytosol] + Phosphate [cytosol] + H+ [cytosol] + Ala-Leu [cytosol] | several | 3.6.3.23, 3.A.1.5.- | (47715_._162_._peg_._1220 or 47715_._162_._peg_._2588 or 47715_._162_._peg_._3058) or (47715_._162_._peg_._1218 or 47715_._162_._peg_._2590 or 47715_._162_._peg_._3061) or (47715_._162_._peg_._1346 or 47715_._162_._peg_._2589 or 47715_._162_._peg_._3059) or (47715_._162_._peg_._1217 or 47715_._162_._peg_._1501 or 47715_._162_._peg_._1746 or 47715_._162_._peg_._2592 or 47715_._162_._peg_._584 or 47715_._162_._peg_._791) | -
rxn05599_c: cysteate transport via ABC system | H2O [cytosol] + ATP [cytosol] + L-Cysteate [extracellular] => ADP [cytosol] + Phosphate [cytosol] + H+ [cytosol] + L-Cysteate [cytosol] | several | - | 47715_._162_._peg_._3188 | -
rxn05537_c: oligopeptide-transporting ATPase | H2O [cytosol] + ATP [cytosol] + gly-asp-L [extracellular] => ADP [cytosol] + Phosphate [cytosol] + H+ [cytosol] + gly-asp-L [cytosol] | several | 3.6.3.23 | (47715_._162_._peg_._1220 or 47715_._162_._peg_._2588 or 47715_._162_._peg_._3058) or (47715_._162_._peg_._1218 or 47715_._162_._peg_._2590 or 47715_._162_._peg_._3061) or (47715_._162_._peg_._1346 or 47715_._162_._peg_._2589 or 47715_._162_._peg_._3059) or (47715_._162_._peg_._1217 or 47715_._162_._peg_._1501 or 47715_._162_._peg_._1746 or 47715_._162_._peg_._2592 or 47715_._162_._peg_._584 or 47715_._162_._peg_._791) | -
rxn05620_c: MOPS transport via ABC system | H2O [cytosol] + ATP [cytosol] + MOPS [extracellular] => ADP [cytosol] + Phosphate [cytosol] + H+ [cytosol] + MOPS [cytosol] | several | - | 47715_._162_._peg_._3188 | -
rxn10806_c: cytochrome oxidase bd (menaquinol-8: 2 protons) | 0.5 O2 [cytosol] + 2 H+ [cytosol] + Menaquinol 8 [cytosol] => H2O [cytosol] + 2 H+ [extracellular] + Menaquinone 8 [cytosol] | several | - | (47715_._162_._peg_._2491 or 47715_._162_._peg_._2644 or 47715_._162_._peg_._2645) or (47715_._162_._peg_._2490 or 47715_._162_._peg_._2644 or 47715_._162_._peg_._2645) | -
rxn05192_c: Crotono-betaine ABC transport | H2O [cytosol] + ATP [cytosol] + crotonobetaine [extracellular] => ADP [cytosol] + Phosphate [cytosol] + H+ [cytosol] + crotonobetaine [cytosol] | several | - | (47715_._162_._peg_._2148 or 47715_._162_._peg_._320) and (47715_._162_._peg_._2148 or 47715_._162_._peg_._321) and (47715_._162_._peg_._2149 or 47715_._162_._peg_._319) | -
rxn05656_c: sulfoacetate transport via ABC system | H2O [cytosol] + ATP [cytosol] + Sulfoacetate [extracellular] => ADP [cytosol] + Phosphate [cytosol] + H+ [cytosol] + Sulfoacetate [cytosol] | several | - | 47715_._162_._peg_._3188 | -
rxn05538_c: Dipeptide transport via ABC system (gly-pro-L) | H2O [cytosol] + ATP [cytosol] + gly-pro-L [extracellular] => ADP [cytosol] + Phosphate [cytosol] + H+ [cytosol] + gly-pro-L [cytosol] | several | 3.A.1.5.- | (47715_._162_._peg_._1220 or 47715_._162_._peg_._2588 or 47715_._162_._peg_._3058) or (47715_._162_._peg_._1218 or 47715_._162_._peg_._2590 or 47715_._162_._peg_._3061) or (47715_._162_._peg_._1346 or 47715_._162_._peg_._2589 or 47715_._162_._peg_._3059) or (47715_._162_._peg_._1217 or 47715_._162_._peg_._1501 or 47715_._162_._peg_._1746 or 47715_._162_._peg_._2592 or 47715_._162_._peg_._584 or 47715_._162_._peg_._791) | -
rxn10174_c: maltohexaose transport via ABC system | H2O [cytosol] + ATP [cytosol] + Maltohexaose [extracellular] => ADP [cytosol] + Phosphate [cytosol] + H+ [cytosol] + Maltohexaose [cytosol] | several | - | 47715_._162_._peg_._490 or 47715_._162_._peg_._966 | -
rxn12849_c: Gly-Leu ABC transporters | H2O [cytosol] + ATP [cytosol] + Gly-Leu [extracellular] => ADP [cytosol] + Phosphate [cytosol] + H+ [cytosol] + Gly-Leu [cytosol] | several | 3.A.1.5.- | (47715_._162_._peg_._1220 or 47715_._162_._peg_._2588 or 47715_._162_._peg_._3058) or (47715_._162_._peg_._1218 or 47715_._162_._peg_._2590 or 47715_._162_._peg_._3061) or (47715_._162_._peg_._1346 or 47715_._162_._peg_._2589 or 47715_._162_._peg_._3059) or (47715_._162_._peg_._1217 or 47715_._162_._peg_._1501 or 47715_._162_._peg_._1746 or 47715_._162_._peg_._2592 or 47715_._162_._peg_._584 or 47715_._162_._peg_._791) | -
rxn05149_c: ABC-type manganese permease complex | H2O [cytosol] + ATP [cytosol] + Mn2+ [extracellular] => ADP [cytosol] + Phosphate [cytosol] + Mn2+ [cytosol] + H+ [cytosol] | several | 3.6.3.35, 3.A.1.15.-, 7.2.2.c | 47715_._162_._peg_._520 and 47715_._162_._peg_._521 and 47715_._162_._peg_._522 | -
rxn05468_c: O2 transport via diffusion | O2 [extracellular] <=> O2 [cytosol] | several | - | - | -
rxn05534_c: Dipeptide transport via ABC system (gly-glu) | H2O [cytosol] + ATP [cytosol] + gly-glu-L [extracellular] => ADP [cytosol] + Phosphate [cytosol] + H+ [cytosol] + gly-glu-L [cytosol] | several | - | (47715_._162_._peg_._1220 or 47715_._162_._peg_._2588 or 47715_._162_._peg_._3058) or (47715_._162_._peg_._1218 or 47715_._162_._peg_._2590 or 47715_._162_._peg_._3061) or (47715_._162_._peg_._1346 or 47715_._162_._peg_._2589 or 47715_._162_._peg_._3059) or (47715_._162_._peg_._1217 or 47715_._162_._peg_._1501 or 47715_._162_._peg_._1746 or 47715_._162_._peg_._2592 or 47715_._162_._peg_._584 or 47715_._162_._peg_._791) | -
rxn05621_c: methanesulfonate transport via ABC system | H2O [cytosol] + ATP [cytosol] + methanesulfonate [extracellular] => ADP [cytosol] + Phosphate [cytosol] + H+ [cytosol] + methanesulfonate [cytosol] | several | - | 47715_._162_._peg_._3188 | -
rxn05540_c: oligopeptide-transporting ATPase | H2O [cytosol] + ATP [cytosol] + Ala-Gln [extracellular] => ADP [cytosol] + Phosphate [cytosol] + H+ [cytosol] + Ala-Gln [cytosol] | several | 3.6.3.23, 3.A.1.5.- | (47715_._162_._peg_._1220 or 47715_._162_._peg_._2588 or 47715_._162_._peg_._3058) or (47715_._162_._peg_._1218 or 47715_._162_._peg_._2590 or 47715_._162_._peg_._3061) or (47715_._162_._peg_._1346 or 47715_._162_._peg_._2589 or 47715_._162_._peg_._3059) or (47715_._162_._peg_._1217 or 47715_._162_._peg_._1501 or 47715_._162_._peg_._1746 or 47715_._162_._peg_._2592 or 47715_._162_._peg_._584 or 47715_._162_._peg_._791) | -
rxn05197_c: Uracil permease | H+ [extracellular] + Uracil [extracellular] <=> H+ [cytosol] + Uracil [cytosol] | several | 2.A.40.-.- | 47715_._162_._peg_._1361 | -
rxn05155_c: ATP phosphohydrolase (polar-amino-acid-importing) | H2O [cytosol] + ATP [cytosol] + L-Glutamine [extracellular] => ADP [cytosol] + Phosphate [cytosol] + L-Glutamine [cytosol] + H+ [cytosol] | several | 3.6.3.21, 7.4.2.1 | 47715_._162_._peg_._191 or 47715_._162_._peg_._2375 | -
rxn05536_c: Dipeptide transport via ABC system (met-ala) | H2O [cytosol] + ATP [cytosol] + met-L-ala-L [extracellular] => ADP [cytosol] + Phosphate [cytosol] + H+ [cytosol] + met-L-ala-L [cytosol] | several | 3.A.1.5.- | (47715_._162_._peg_._1220 or 47715_._162_._peg_._2588 or 47715_._162_._peg_._3058) or (47715_._162_._peg_._1218 or 47715_._162_._peg_._2590 or 47715_._162_._peg_._3061) or (47715_._162_._peg_._1346 or 47715_._162_._peg_._2589 or 47715_._162_._peg_._3059) or (47715_._162_._peg_._1217 or 47715_._162_._peg_._1501 or 47715_._162_._peg_._1746 or 47715_._162_._peg_._2592 or 47715_._162_._peg_._584 or 47715_._162_._peg_._791) | -
rxn05546_c: Dipeptide transport via ABC system (gly-asn) | H2O [cytosol] + ATP [cytosol] + gly-asn-L [extracellular] => ADP [cytosol] + Phosphate [cytosol] + H+ [cytosol] + gly-asn-L [cytosol] | several | 3.A.1.5.- | (47715_._162_._peg_._1220 or 47715_._162_._peg_._2588 or 47715_._162_._peg_._3058) or (47715_._162_._peg_._1218 or 47715_._162_._peg_._2590 or 47715_._162_._peg_._3061) or (47715_._162_._peg_._1346 or 47715_._162_._peg_._2589 or 47715_._162_._peg_._3059) or (47715_._162_._peg_._1217 or 47715_._162_._peg_._1501 or 47715_._162_._peg_._1746 or 47715_._162_._peg_._2592 or 47715_._162_._peg_._584 or 47715_._162_._peg_._791) | -
rxn05206_c: Potassium uptake | K+ [extracellular] <=> K+ [cytosol] | several | 1.A.1.-.- | 47715_._162_._peg_._534 | -
rxn05543_c: oligopeptide-transporting ATPase | H2O [cytosol] + ATP [cytosol] + Ala-His [extracellular] => ADP [cytosol] + Phosphate [cytosol] + H+ [cytosol] + Ala-His [cytosol] | several | 3.6.3.23, 3.A.1.5.- | (47715_._162_._peg_._1220 or 47715_._162_._peg_._2588 or 47715_._162_._peg_._3058) or (47715_._162_._peg_._1218 or 47715_._162_._peg_._2590 or 47715_._162_._peg_._3061) or (47715_._162_._peg_._1346 or 47715_._162_._peg_._2589 or 47715_._162_._peg_._3059) or (47715_._162_._peg_._1217 or 47715_._162_._peg_._1501 or 47715_._162_._peg_._1746 or 47715_._162_._peg_._2592 or 47715_._162_._peg_._584 or 47715_._162_._peg_._791) | -
rxn05177_c: thiamine transport via ABC system | H2O [cytosol] + ATP [cytosol] + Thiamin [extracellular] => ADP [cytosol] + Phosphate [cytosol] + H+ [cytosol] + Thiamin [cytosol] | several | 7.6.2.p | 47715_._162_._peg_._2098 and 47715_._162_._peg_._2099 | -
rxn05593_c: Myo-inositol transporter 1 | H+ [extracellular] + L-Inositol [extracellular] <=> H+ [cytosol] + L-Inositol [cytosol] | several | - | 47715_._162_._peg_._1695 or 47715_._162_._peg_._3124 or 47715_._162_._peg_._3125 | -
rxn05467_c: CO2 transporter via diffusion | CO2 [extracellular] <=> CO2 [cytosol] | several | - | - | -
rxn05303_c: ARGt2 | L-Arginine [extracellular] + H+ [extracellular] => L-Arginine [cytosol] + H+ [cytosol] | several | - | - | -
rxn10161_c: Octadecanoate transport via proton symport | H+ [extracellular] + ocdca [extracellular] => H+ [cytosol] + ocdca [cytosol] | several | - | - | -
rxn05148_c: Heme transport via ABC system | H2O [cytosol] + ATP [cytosol] + Heme [extracellular] => ADP [cytosol] + Phosphate [cytosol] + Heme [cytosol] + H+ [cytosol] | several | - | - | -
rxn05651_c: sulfate transport in via proton symport | Sulfate [extracellular] + H+ [extracellular] => Sulfate [cytosol] + H+ [cytosol] | several | 2.A.53.-.- | - | -
rxn12664_c: Menaquinone transport | Menaquinone 7 [extracellular] => Menaquinone 7 [cytosol] | several | - | - | -
rxn10124_c: NADH dehydrogenase (demethylmenaquinone-8 & 2.8 protons) | NAD [cytosol] + 2.8 H+ [extracellular] + 2-Demethylmenaquinol 8 [cytosol] => NADH [cytosol] + 3.8 H+ [cytosol] + 2-Demethylmenaquinone 8 [cytosol] | several | 1.6.5.3 | - | -
rxn10181_c: NMN permease | Nicotinamide ribonucleotide [extracellular] => Nicotinamide ribonucleotide [cytosol] | several | - | - | -
rxn05244_c: Branched chain amino acid:H+ symporter (Isoleucine) | H+ [extracellular] + L-Isoleucine [extracellular] => H+ [cytosol] + L-Isoleucine [cytosol] | several | - | - | -
rxn05669_c: L-valine transport in via proton symport | H+ [extracellular] + L-Valine [extracellular] => H+ [cytosol] + L-Valine [cytosol] | several | - | - | -
rxn10180_c: Pantothenate sodium symporter | PAN [extracellular] + Na+ [extracellular] => PAN [cytosol] + Na+ [cytosol] | several | - | - | -
rxn10473_c: chlorideion transport out via diffusion | Cl- [extracellular] => Cl- [cytosol] | several | - | - | -
rxn05663_c: L-tryptophan transport in via proton symport | L-Tryptophan [extracellular] + H+ [extracellular] => L-Tryptophan [cytosol] + H+ [cytosol] | several | 2.A.3.1.- | - | -
rxn05255_c: folate transport via proton simport | H+ [extracellular] + Folate [extracellular] => H+ [cytosol] + Folate [cytosol] | several | - | - | -
rxn05514_c: calcium transport in/out via proton antiporter | Ca2+ [extracellular] + H+ [cytosol] => Ca2+ [cytosol] + H+ [extracellular] | several | 2.A.19.-.- | - | -
rxn05175_c: spermidine transport via ABC system | H2O [cytosol] + ATP [cytosol] + Spermidine [extracellular] => ADP [cytosol] + Phosphate [cytosol] + H+ [cytosol] + Spermidine [cytosol] | several | 3.6.3.31 | - | -
rxn10481_c: Copper transport via ABC system | H2O [cytosol] + ATP [cytosol] + Cu2+ [extracellular] => ADP [cytosol] + Phosphate [cytosol] + Cu2+ [cytosol] + H+ [cytosol] | several | - | 47715_._162_._peg_._1727 or 47715_._162_._peg_._1728 or 47715_._162_._peg_._3306 or 47715_._162_._peg_._814 | -
rxn05528_c: Copper-transporting ATPase | H2O [cytosol] + ATP [cytosol] + Cu2+ [cytosol] => ADP [cytosol] + Phosphate [cytosol] + Cu2+ [extracellular] + H+ [cytosol] | several | 3.6.3.-, 3.6.3.4, 3.A.3.-.- | 47715_._162_._peg_._1727 or 47715_._162_._peg_._1728 or 47715_._162_._peg_._3306 or 47715_._162_._peg_._814 | -
rxn10571_c: Mg2+-importing ATPase | H2O [cytosol] + ATP [cytosol] + Mg [extracellular] => ADP [cytosol] + Phosphate [cytosol] + H+ [cytosol] + Mg [cytosol] | several | 3.6.3.2, 7.2.2.m | - | -
rxn05616_c: magnesium transport in/out via permease (no H+) | Mg [cytosol] <=> Mg [extracellular] | several | 1.A.35.-.- | 47715_._162_._peg_._1538 or 47715_._162_._peg_._61 or 47715_._162_._peg_._714 | -
rxn05160_c: monosaccharide-transporting ATPase | H2O [cytosol] + ATP [cytosol] + D-Ribose [extracellular] => ADP [cytosol] + Phosphate [cytosol] + H+ [cytosol] + D-Ribose [cytosol] | several | 3.6.3.17 | 47715_._162_._peg_._1087 and 47715_._162_._peg_._1088 and 47715_._162_._peg_._1089 | -
rxn05644_c: D-ribose transport out via ABC system | H2O [cytosol] + ATP [cytosol] + D-Ribose [cytosol] => ADP [cytosol] + Phosphate [cytosol] + H+ [cytosol] + D-Ribose [extracellular] | several | 3.A.1.2.- | 47715_._162_._peg_._1087 and 47715_._162_._peg_._1088 and 47715_._162_._peg_._1089 | -